# Nitrogen cycle - Prescottella defluvii
KEGG pathway pdef01310
Organism: Prescottella defluvii (Prokaryotes > Bacteria > Actinomycetota > Prescottella)
Derived from the reference map by orthology, which does not show that the pathway is active here.
Only part of this genome's gene assignments is listed here.
Class: Pathway map

## Reactions
- Nitrate => Nitrite. Nitrite + Acceptor + H2O <=> Nitrate + Reduced acceptor (R00798, EC 1.7.99.-). Catalysed by assimilatory nitrate reductase electron transfer subunit: P9209_12230.
